L-tryptophan degradation IV (via indole-3-lactate) in an organism or community that the file does not name
Subsystem of GCA_001025215.1 (dienerlab/2026_strain_course), a genome-scale metabolic model of an organism or community that the file does not name. It holds 9 reactions and 2 genes.

- 2-Oxoglutarate + L-Aspartate <-> L-Glutamate + Oxaloacetate in the cytosol. L-Aspartate:2-oxoglutarate aminotransferase (EC 2.6.1.1, 2.6.1.57, 2.6.1.27), encoded by AP012330_1_197 or AP012330_1_247.
- 2-Oxoglutarate + L-Tryptophan <-> L-Glutamate + Indolepyruvate in the cytosol. L-Tryptophan:2-oxoglutarate aminotransferase (EC 2.6.1.1, 2.6.1.57, 2.6.1.27), encoded by AP012330_1_197 or AP012330_1_247.
- 2-Oxoglutarate + L-Phenylalanine <-> L-Glutamate + Phenylpyruvate in the cytosol. L-Phenylalanine:2-oxoglutarate aminotransferase (EC 2.6.1.1, 2.6.1.57, 2.6.1.27), encoded by AP012330_1_197 or AP012330_1_247.
- 2-Oxoglutarate + L-Tyrosine <-> L-Glutamate + p-hydroxyphenylpyruvate in the cytosol. L-Tyrosine:2-oxoglutarate aminotransferase (EC 2.6.1.1, 2.6.1.57, 2.6.1.27), encoded by AP012330_1_197 or AP012330_1_247.
- 2-Oxoglutarate + L-Cysteine <-> L-Glutamate + Mercaptopyruvate in the cytosol. L-Cysteine:2-oxoglutarate aminotransferase (EC 2.6.1.1, 2.6.1.57, 2.6.1.27), encoded by AP012330_1_197 or AP012330_1_247.
- 2-Oxoglutarate + L-Cysteate <-> L-Glutamate + 3-Sulfopyruvate in the cytosol. L-Cysteate:2-oxoglutarate aminotransferase (EC 2.6.1.1, 2.6.1.57, 2.6.1.27), encoded by AP012330_1_197 or AP012330_1_247.
- 2-Oxoglutarate + 3-Sulfinoalanine <-> L-Glutamate + 3-Sulfinopyruvate in the cytosol. 3-Sulfino-L-alanine:2-oxoglutarate aminotransferase (EC 2.6.1.1, 2.6.1.57, 2.6.1.27), encoded by AP012330_1_197 or AP012330_1_247.
- 2-Oxoglutarate + 5-Hydroxy-L-tryptophan <-> L-Glutamate + 5-Hydroxyindolepyruvate in the cytosol. 5-Hydroxy-L-tryptophan:2-oxoglutarate aminotransferase (EC 2.6.1.1, 2.6.1.57, 2.6.1.27), encoded by AP012330_1_197 or AP012330_1_247.
- 2-Oxoglutarate + (2S,4R)-2-amino-4-hydroxypentanedioate <-> L-Glutamate + (2R)-2-hydroxy-4-oxopentanedioate in the cytosol. L-erythro-4-Hydroxyglutamate:2-oxoglutarate aminotransferase (EC 2.6.1.1, 2.6.1.57, 2.6.1.27), encoded by AP012330_1_197 or AP012330_1_247.